PRPP Biosynthesis (SMP0436433, PW466039)

Organism: Escherichia coli S88
Category: Metabolite Pathway / Metabolic
Propagated by homology from SMP0000926

Description:
The biosynthesis of phosphoribosyl pyrophosphate begins as a product of the pentose phosphate and D-ribose 5-phosphate interaction. When catalyzed with a phosphopentomutase, the product is a ribose 1-phosphate. Ribose 1-phosphate can interact spontaneously with ATP resulting in a release of hydrogen ion, ADP and a ribose 1,5-biphosphate. Ribose 1,5-biphosphate is then phosphorylated through a ribose 1,5-bisphosphokinase resulting in the release of ADP and phosphoribosyl pyrophosphate. Phosphoribosyl pyrophosphate will then participate in the purine nucleotides de novo biosynthesis pathway. Alternatively pentose phosphate and D-ribose 5-phosphate's interaction can be phosphorylated through an ATP driven ribose-phosphate diphosphokinase resulting in a release of a hydrogen ion, an AMP and a phosphoribosyl pyrophosphate which will again participate in the purine nucleotides de novo biosynthesis pathway.